BR_RA (itsamit/BovineGut): Ether lipid metabolism
Organism: an organism or community that the file does not name
4 reactions and 3 genes.
The model file names no subsystems; reactions are grouped by the subsystem or pathway that their identifiers have in BiGG, VMH, KEGG or MetaCyc, so a group may be only a fragment of its pathway.

1. rxn07261, EC 2.7.8.1
   Plasmenylethanolamine + CMP + 2 H+ <-> CDPethanolamine + 1-Alkenyl-2-acylglycerol  (c0br)
   Genes: fig|6666666.1104739.peg.577

2. CDPethanolamine 1 alkyl 2 acylglycerol ethanolaminephosphotransferase, EC 2.7.8.1
   1-Alkyl-2-acylglycerol + CDPethanolamine <-> 1-Alkyl-2-acylglycerophosphoethanolamine + CMP + 2 H+  (c0br)
   Genes: fig|6666666.1104739.peg.577

3. rxn07261, EC 2.7.8.1
   Plasmenylethanolamine + CMP + 2 H+ <-> CDPethanolamine + 1-Alkenyl-2-acylglycerol  (c0ra)
   Genes: fig|6666666.1104744.peg.362 or fig|6666666.1104744.peg.3300

4. CDPethanolamine 1 alkyl 2 acylglycerol ethanolaminephosphotransferase, EC 2.7.8.1
   1-Alkyl-2-acylglycerol + CDPethanolamine <-> 1-Alkyl-2-acylglycerophosphoethanolamine + CMP + 2 H+  (c0ra)
   Genes: fig|6666666.1104744.peg.3300 or fig|6666666.1104744.peg.362